One subsystem of B_thetaiotaomicron_VPI5482 (cumbof/muODE), a genome-scale metabolic model of an organism or community that the file does not name: 3 reactions and 1 gene.

- 2-Oxoglutarate + L-Leucine ⇌ L-Glutamate + 4MOP in the cytosol. L-Leucine:2-oxoglutarate aminotransferase (EC 2.6.1.42), encoded by NC_004663_1_3994.
- 2-Oxoglutarate + L-Valine ⇌ L-Glutamate + 3-Methyl-2-oxobutanoate in the cytosol. L-Valine:2-oxoglutarate aminotransferase (EC 2.6.1.42), encoded by NC_004663_1_3994.
- 2-Oxoglutarate + L-Isoleucine ⇌ L-Glutamate + 3MOP in the cytosol. L-Isoleucine:2-oxoglutarate aminotransferase (EC 2.6.1.42), encoded by NC_004663_1_3994.

Subsystem: L-leucine degradation V (oxidative Stickland reaction)